AGORA2 Leuconostoc mesenteroides subsp mesenteroides J18: Miscellaneous
Organism: Leuconostoc mesenteroides subsp mesenteroides J18
10 reactions and 12 genes.
Reactions are grouped by the subsystem they have in other AGORA2 strains.

reaction | equation | compartment | EC | gene rule | PMID
D-Glyceraldehyde 3-phosphate phosphatase | L-arginine + Glyceraldehyde 3-phosphate <-> H+ + L-N2-(2-Carboxyethyl)arginine + phosphate | cytoplasm | - | WP_011679296.1 or MI1_RS02160 | -
Carboxylic Acid Dissociation | CO2 + H2O <-> H+ + Bicarbonate | cytoplasm | 4.2.1.1 | WP_014325276.1 | -
Peptidylproline Cis-Trans-Isomerase | Peptidylproline-(Omega=0) <-> Peptidylproline-(Omega=180) | cytoplasm | 5.2.1.8 | WP_041775153.1 or WP_014324833.1 | -
alcohol:NAD+ oxidoreductase | 2-Hydroxymethylnaphthalene + NAD+ <-> 2-Naphthaldehyde + H+ + NADH | cytoplasm | - | MI1_RS09765 [WP_006845377.1] or MI1_RS08560 or WP_011679419.1 or MI1_RS00670 | -
alcohol:NAD+ oxidoreductase | 1-Hydroxymethylnaphthalene + NAD+ <-> 1-Naphthaldehyde + H+ + NADH | cytoplasm | - | MI1_RS08560 or MI1_RS09765 [WP_006845377.1] or MI1_RS00670 or WP_011679419.1 | -
primary_alcohol:NAD+ oxidoreductase | Primary alcohol + NAD+ <-> Aldehyde + H+ + NADH | cytoplasm | - | MI1_RS08560 or MI1_RS09765 [WP_006845377.1] or MI1_RS00670 or WP_011679419.1 | -
Secondary_alcohol:NAD+ oxidoreductase | Secondary alcohol + NAD+ <-> H+ + Ketone + NADH | cytoplasm | - | MI1_RS09765 [WP_006845377.1] or MI1_RS08560 or MI1_RS00670 or WP_011679419.1 | -
S-Adenosyl-L-methionine:tRNA-uridine 3-(3-amino-3-carboxypropyl)transferase | tRNA-Uridine + S-Adenosyl-L-methionine <-> 5-Methylthioadenosine + 5 H+ + tRNA 3-(3-amino-3-carboxypropyl)-uridine | cytoplasm | - | MI1_RS07340 | -
CTP:D-Tagatose 6-Phosphate 1-Phosphotransferase | D-tagatofuranose 6-phosphate(2-) + CTP <-> D-tagatofuranose 1,6-bisphosphate(4-) + CDP + H+ | cytoplasm | - | MI1_RS01380 or MI1_RS02985 | -
ITP:D-Tagatose 6-Phosphate 1-Phosphotransferase | D-tagatofuranose 6-phosphate(2-) + ITP(3-) <-> D-tagatofuranose 1,6-bisphosphate(4-) + H+ + IDP(3-) | cytoplasm | - | MI1_RS01380 or MI1_RS02985 | -

Genes: WP_011679296.1, MI1_RS02160, WP_014325276.1, WP_041775153.1, WP_014324833.1, MI1_RS09765, MI1_RS08560, WP_011679419.1, MI1_RS00670, MI1_RS07340, MI1_RS01380, MI1_RS02985